Path2Models BMID000000142445: Sulfur metabolism
Organism: Candidatus Moranella endobia PCVAL
5 reactions and 4 genes.
The model assigns no subsystems; reactions are grouped by the KEGG pathway of their KEGG reaction, so a group may be only a fragment of its pathway. Arrows are two-way because the pipeline did not curate directions.

reaction | equation | compartment | EC | gene rule | PMID
acetyl-CoA:L-serine O-acetyltransferase | CoA + O-acetyl-L-serine zwitterion <=> acetyl-CoA(4-) + L-serine | intracellular | 2.3.1.30 | MPC_109 | -
adenosine 3',5'-bisphosphate,sulfite:oxidized-thioredoxin oxidoreductase (3'-phosphoadenosine-5'-phosphosulfate -forming) | H(+) + thioredoxin disulfide + adenosine 3',5'-bisphosphate + HSO(3)(-) <=> thioredoxin + 3'-phosphoadenosine-5'-phosphosulfate | intracellular | 1.8.4.8 | MPC_028 | -
hydrogen-sulfide:NADP+ oxidoreductase | 3 H2O + 3 NADP(+) + hydrogen sulfide <=> 3 H(+) + 3 NADPH + HSO(3)(-) | intracellular | 1.8.1.2, 1.8.2.2 | MPC_029 or MPC_030 | -
Hydrogen-sulfide:ferredoxin oxidoreductase | 8 H(+) + 3 reduced ferredoxin + HSO(3)(-) <=> 3 oxidized ferredoxin + 3 H2O + hydrogen sulfide | intracellular | 1.8.7.1 | MPC_029 or MPC_030 | -
hydrogen-sulfide:acceptor oxidoreductase | 3 H2O + hydrogen sulfide + an oxidized electron acceptor <=> 6 H(+) + AH2 + HSO(3)(-) | intracellular | 1.8.99.1 | MPC_029 or MPC_030 | -

Genes: MPC_109, MPC_028, MPC_029, MPC_030